1427374.3 (emmamglass/PATHGENN): Fatty acid elongation
Organism: Streptococcus agalactiae CNCTC 10/84
16 reactions and 4 genes.
The model file names no subsystems; reactions are grouped by the subsystem or pathway that their identifiers have in BiGG, VMH, KEGG or MetaCyc, so a group may be only a fragment of its pathway.
Gene identifiers with a prefix, such as sag:SAG1673, appear to be sequence matches in KEGG and can belong to other species.

1. 3-Hydroxyacyl-Coa Dehydrogenase (C16:0) (rxn34739_c), EC 1.1.1.211, 1.1.1.35
   3-Oxopalmitoyl-CoA + NADH + H+ <=> (S)-3-Hydroxyhexadecanoyl-CoA + NAD  (cytosol)
   Genes: sag:SAG1673

2. Enoyl-Coa Hydratase (C16:0) (rxn34733_c), EC 4.2.1.17, 4.2.1.74
   (S)-3-Hydroxyhexadecanoyl-CoA <=> (2E)-Hexadecenoyl-CoA + H2O  (cytosol)
   Genes: dex:HWD60_13890

3. 3-Hydroxyacyl-Coa Dehydrogenase (C8:0) (rxn34735_c), EC 1.1.1.211, 1.1.1.35
   3-Oxooctanoyl-CoA + NADH + H+ <=> (S)-Hydroxyoctanoyl-CoA + NAD  (cytosol)
   Genes: sag:SAG1673

4. Enoyl-Coa Hydratase (C8:0) (rxn34729_c), EC 4.2.1.17, 4.2.1.74
   (S)-Hydroxyoctanoyl-CoA <=> (2E)-Octenoyl-CoA + H2O  (cytosol)
   Genes: dex:HWD60_13890

5. (3S)-3-Hydroxyacyl-CoA:NAD+ oxidoreductase (rxn06037_c), EC 1.1.1.-, 1.1.1.211, 1.1.1.35
   (S)-3-Hydroxyacyl-CoA + NAD <=> 3-Oxoacyl-CoA + NADH + H+  (cytosol)
   Genes: sag:SAG1673

6. 3-Hydroxyacyl-Coa Dehydrogenase (C10:0) (rxn34736_c), EC 1.1.1.211, 1.1.1.35
   3-Oxodecanoyl-CoA + NADH + H+ <=> (S)-Hydroxydecanoyl-CoA + NAD  (cytosol)
   Genes: sag:SAG1673

7. Enoyl-Coa Hydratase (C10:0) (rxn34730_c), EC 4.2.1.17, 4.2.1.74
   (S)-Hydroxydecanoyl-CoA <=> (2E)-Decenoyl-CoA + H2O  (cytosol)
   Genes: dex:HWD60_13890

8. 3-Hydroxyacyl-Coa Dehydrogenase (C12:0) (rxn34737_c), EC 1.1.1.211, 1.1.1.35
   3-Oxododecanoyl-CoA + NADH + H+ <=> (S)-3-Hydroxydodecanoyl-CoA + NAD  (cytosol)
   Genes: sag:SAG1673

9. Enoyl-Coa Hydratase (C12:0) (rxn34731_c), EC 4.2.1.17, 4.2.1.74
   (S)-3-Hydroxydodecanoyl-CoA <=> (2E)-Dodecenoyl-CoA + H2O  (cytosol)
   Genes: dex:HWD60_13890

10. 3-Hydroxyacyl-Coa Dehydrogenase (C14:0) (rxn34738_c), EC 1.1.1.211, 1.1.1.35
   3-Oxotetradecanoyl-CoA + NADH + H+ <=> (S)-3-Hydroxytetradecanoyl-CoA + NAD  (cytosol)
   Genes: sag:SAG1673

11. Enoyl-Coa Hydratase (C14:0) (rxn34732_c), EC 4.2.1.17, 4.2.1.74
   (S)-3-Hydroxytetradecanoyl-CoA <=> (2E)-Tetradecenoyl-CoA + H2O  (cytosol)
   Genes: dex:HWD60_13890

12. (3S)-3-Hydroxyacyl-CoA hydro-lyase (rxn06216_c), EC 4.2.1.-, 4.2.1.134, 4.2.1.17
   (S)-3-Hydroxyacyl-CoA <=> trans-2-Enoyl-CoA + H2O  (cytosol)
   Genes: dex:HWD60_13890

13. Acetyl-Coa C-Acyltransferase, Putative / 3-Ketoacyl-Coa Thiolase, Putative (rxn19980_c), EC 2.3.1.16, 2.3.1.9
   Acetyl-CoA + Butyryl-CoA <=> CoA + 3-Oxohexanoyl-CoA  (cytosol)
   Genes: sagn:W903_0589

14. 3-Hydroxyacyl-Coa Dehydrogenase (C6:0) (rxn34734_c), EC 1.1.1.211, 1.1.1.35
   3-Oxohexanoyl-CoA + NADH + H+ <=> (S)-Hydroxyhexanoyl-CoA + NAD  (cytosol)
   Genes: sag:SAG1673

15. Enoyl-Coa Hydratase (C6:0) (rxn34728_c), EC 4.2.1.-, 4.2.1.17, 4.2.1.74
   (S)-Hydroxyhexanoyl-CoA <=> (2E)-Hexenoyl-CoA + H2O  (cytosol)
   Genes: dex:HWD60_13890

16. Palmitoyl-Coa Deacylase (rxn20503_c), EC 3.1.2.2, 3.1.2.22
   H2O + Palmitoyl-CoA => CoA + H+ + Palmitate  (cytosol)
   Genes: vbc:C5Q97_20690